One subsystem of Gut microbiome atlas model msp_1404, a genome-scale metabolic model of Prevotella bivia (metagenomic species pangenome msp_1404): 6 reactions.
The model file names no subsystems; reactions are grouped by the subsystem or pathway that their identifiers have in BiGG, VMH, KEGG or MetaCyc, so a group may be only a fragment of its pathway.

1. glycine synthase, EC 2.1.2.10
   NAD + Glycine + Tetrahydrofolate <-> NADH + CO2 + NH3 + 5-10-Methylenetetrahydrofolate  (cytosol)

2. glycolaldehyde:NAD+ oxidoreductase, EC 1.2.1.21
   H2O + NAD + Glycolaldehyde -> NADH + 2 H+ + Glycolate  (cytosol)

3. (S)-2-Hydroxy-acid:oxygen 2-oxidoreductase, EC 1.1.3.15
   O2 + Glycolate -> H2O2 + Glyoxalate  (cytosol)

4. Glycolate:NAD+ oxidoreductase, EC 1.1.1.26, 1.1.1.29
   NADH + Glyoxalate + H+ -> NAD + Glycolate  (cytosol)

5. 2-Phosphoglycolate phosphohydrolase, EC 3.1.3.18
   H2O + 2-Phosphoglycolate -> Phosphate + H+ + Glycolate  (cytosol)

6. L-Glutamate:ferredoxin oxidoreductase (transaminating), EC 1.4.7.1
   2-Oxoglutarate + L-Glutamine + 2 H+ + 2 Reducedferredoxin -> 2 L-Glutamate + 2 Oxidizedferredoxin  (cytosol)

Subsystem: Glyoxylate and dicarboxylate metabolism